E. coli iJR904 (bioasp/meneco-pp): Lipopolysaccharide Biosynthesis / Recycling
Organism: an organism or community that the file does not name
15 reactions.
The model file names no subsystems; reactions are grouped by the subsystem or pathway that their identifiers have in BiGG, VMH, KEGG or MetaCyc, so a group may be only a fragment of its pathway.

- D-Arabinose 5-phosphate + H2O + Phosphoenolpyruvate -> 3-Deoxy-D-manno-octulosonate 8-phosphate + Phosphate in the cytosol. 3-deoxy -D-manno-octulosonic -acid 8-phosphate synthase (EC 2.5.1.55), no gene assigned.
- H2O + 3-Deoxy-D-manno-octulosonate 8-phosphate -> Phosphate + 3-Deoxy-D-manno-2-octulosonate in the cytosol. 3-deoxy-manno-octulosonate-8-phosphatase (EC 3.1.3.45), no gene assigned.
- CTP C9H12N3O14P3 + 3-Deoxy-D-manno-2-octulosonate -> CMP-3-deoxy-D-manno-octulosonate + Diphosphate in the cytosol. 3-deoxy-manno-octulosonate cytidylyltransferase (EC 2.7.7.38), no gene assigned.
- CMP-3-deoxy-D-manno-octulosonate + 2,3,2'3'-Tetrakis(beta-hydroxymyristoyl)-D-glucosaminyl-1,6-beta-D-glucosamine 1,4'-bisphosphate -> H+ + KDO-lipid IV(A) + CMP C9H12N3O8P in the cytosol. 3-deoxy-D-manno-octulosonic acid transferase (EC 2.4.99.12), no gene assigned.
- CMP-3-deoxy-D-manno-octulosonate + KDO-lipid IV(A) -> H+ + KDO(2)-lipid IV(A) + CMP C9H12N3O8P in the cytosol. 3-deoxy-D-manno-octulosonic acid transferase (EC 2.4.99.13), no gene assigned.
- Cis-hexadec-9-enoyl-[acyl-carrier protein] (n-C16:1) + KDO(2)-lipid IV(A) -> ACP + KDO(2)-lipid IV(A) with palmitoleoyl in the cytosol. Endotoxin Synthesis (palmitoleoyl ACP), no gene assigned.
- Sedoheptulose 7-phosphate -> D-Glycero-D-manno-heptose 7-phosphate in the cytosol. Sedoheptulose 7-phosphate isomerase (EC 5.3.1.28), no gene assigned.
- ATP C10H12N5O13P3 + D-Glycero-D-manno-heptose 7-phosphate -> ADP C10H12N5O10P2 + H+ + D-Glycero-D-manno-heptose 1,7-bisphosphate in the cytosol. D-glycero-D-manno-heptose 7-phosphate kinase, no gene assigned.
- D-Glycero-D-manno-heptose 1,7-bisphosphate + H2O -> D-Glycero-D-manno-heptose 1-phosphate + Phosphate in the cytosol. D-glycero-D-manno-heptose 1,7-bisphosphate phosphatase, no gene assigned.
- ATP C10H12N5O13P3 + D-Glycero-D-manno-heptose 1-phosphate + H+ -> Diphosphate + adphep-DD in the cytosol. D-glycero-D-manno-hepose 1-phosphate adenyltransferase (EC 2.7.7.70), no gene assigned.
- adphep-DD -> adphep-LD in the cytosol. ADP-D-glycero-D-manno-heptose epimerase (EC 5.1.3.20), no gene assigned.
- H2O + UDP-3-O-(3-hydroxytetradecanoyl)-N-acetylglucosamine -> Acetate + UDP-3-O-(3-hydroxytetradecanoyl)-D-glucosamine in the cytosol. UDP-3-O-acetylglucosamine deacetylase (EC 3.5.1.108), no gene assigned.
- H2O + UDP-2,3-bis(3-hydroxytetradecanoyl)glucosamine -> 2,3-Bis(3-hydroxytetradecanoyl)-beta-D-glucosaminyl 1-phosphate + 2 H+ + UMP C9H11N2O9P in the cytosol. UDP-sugar hydrolase (EC 3.6.1.54), no gene assigned.
- 2,3-Bis(3-hydroxytetradecanoyl)-beta-D-glucosaminyl 1-phosphate + UDP-2,3-bis(3-hydroxytetradecanoyl)glucosamine -> H+ + Lipid A Disaccharide + UDP C9H11N2O12P2 in the cytosol. Lipid A disaccaride synthase (EC 2.4.1.182), no gene assigned.
- ATP C10H12N5O13P3 + Lipid A Disaccharide -> ADP C10H12N5O10P2 + 2,3,2'3'-Tetrakis(beta-hydroxymyristoyl)-D-glucosaminyl-1,6-beta-D-glucosamine 1,4'-bisphosphate + H+ in the cytosol. Tetraacyldisaccharide 4'kinase (EC 2.7.1.130), no gene assigned.